Microbial metabolism in diverse environments - Bombus pyrosoma
KEGG pathway bpyo01120
Organism: Bombus pyrosoma (Eukaryotes > Animals > Insects > Hymenoptera)
The steps and any description are KEGG's general ones. This genome's genes are matched to them by orthology.
Class: Pathway map

[Pentose phosphate pathway (Pentose phosphate cycle) (module M00004, complete in this genome)]
(1) beta-D-Glucose 6-phosphate <=> D-Glucono-1,5-lactone 6-phosphate. beta-D-Glucose 6-phosphate + NADP+ <=> D-Glucono-1,5-lactone 6-phosphate + NADPH + H+ (R02736, EC 1.1.1.363, 1.1.1.49). Catalysed by glucose-6-phosphate 1-dehydrogenase: Zw (122572049). Alternatively: beta-D-Glucose 6-phosphate + NAD+ <=> D-Glucono-1,5-lactone 6-phosphate + NADH + H+ (R10907, EC 1.1.1.363). Catalysed by glucose-6-phosphate 1-dehydrogenase: Zw.
(2) D-Glucono-1,5-lactone 6-phosphate <=> 6-Phospho-D-gluconate. D-Glucono-1,5-lactone 6-phosphate + H2O <=> 6-Phospho-D-gluconate (R02035, EC 3.1.1.31). Catalysed by 6-phosphogluconolactonase: Pgls (122569102).
(3) 6-Phospho-D-gluconate <=> D-Ribulose 5-phosphate. 6-Phospho-D-gluconate + NADP+ <=> D-Ribulose 5-phosphate + CO2 + NADPH + H+ (R01528, EC 1.1.1.44). Catalysed by 6-phosphogluconate dehydrogenase: Pgd (122573637). Alternatively: 6-Phospho-D-gluconate + NAD+ <=> D-Ribulose 5-phosphate + CO2 + NADH + H+ (R10221, EC 1.1.1.343). Catalysed by 6-phosphogluconate dehydrogenase: Pgd.
(4) D-Ribulose 5-phosphate <=> D-Xylulose 5-phosphate (R01529, EC 5.1.3.1). Catalysed by ribulose-phosphate 3-epimerase: Rpe (122572540).
(5) From the product of step 3: D-Ribulose 5-phosphate <=> D-Ribose 5-phosphate. D-Ribose 5-phosphate <=> D-Ribulose 5-phosphate (R01056, EC 5.3.1.6). Catalysed by ribose 5-phosphate isomerase A: Rpi (122575585).
(6) D-Ribose 5-phosphate + D-Xylulose 5-phosphate <=> Sedoheptulose 7-phosphate + D-Glyceraldehyde 3-phosphate. Sedoheptulose 7-phosphate + D-Glyceraldehyde 3-phosphate <=> D-Ribose 5-phosphate + D-Xylulose 5-phosphate (R01641, EC 2.2.1.1). Catalysed by transketolase: 122576914.
(7) Sedoheptulose 7-phosphate + D-Glyceraldehyde 3-phosphate <=> D-Erythrose 4-phosphate + D-Fructose 6-phosphate (R08575, EC 2.2.1.2). Catalysed by transaldolase: Taldo (122568645).
(8) D-Erythrose 4-phosphate + D-Xylulose 5-phosphate <=> D-Fructose 6-phosphate + D-Glyceraldehyde 3-phosphate. D-Fructose 6-phosphate + D-Glyceraldehyde 3-phosphate <=> D-Erythrose 4-phosphate + D-Xylulose 5-phosphate (R01067, EC 2.2.1.1). Catalysed by transketolase: 122576914.
(9) D-Fructose 6-phosphate <=> alpha-D-Glucose 6-phosphate. alpha-D-Glucose 6-phosphate <=> D-Fructose 6-phosphate (R13199, EC 5.3.1.9). Catalysed by glucose-6-phosphate isomerase: Pgi (122568568).
(10) alpha-D-Glucose 6-phosphate <=> beta-D-Glucose 6-phosphate (R02739, EC 5.1.3.15, 5.3.1.9). Catalysed by glucose-6-phosphate 1-epimerase: 122571810; glucose-6-phosphate isomerase: Pgi.

[Reductive pentose phosphate cycle (Calvin cycle) (module M00165, partly present)]
(1) CO2 + D-Ribulose 1,5-bisphosphate <=> 3-Phospho-D-glycerate. Reaction R00024. No gene is listed for this step.
(2) 3-Phospho-D-glycerate <=> 3-Phospho-D-glyceroyl phosphate. ATP + 3-Phospho-D-glycerate <=> ADP + 3-Phospho-D-glyceroyl phosphate (R01512, EC 2.7.2.3). Catalysed by phosphoglycerate kinase: Pgk (122573385).
(3) 3-Phospho-D-glyceroyl phosphate <=> D-Glyceraldehyde 3-phosphate. D-Glyceraldehyde 3-phosphate + Orthophosphate + NAD+ <=> 3-Phospho-D-glyceroyl phosphate + NADH + H+ (R01061, EC 1.2.1.12). Catalysed by glyceraldehyde 3-phosphate dehydrogenase (phosphorylating): 122572041, 122572042.
(4) D-Glyceraldehyde 3-phosphate <=> Glycerone phosphate (R01015, EC 5.3.1.1). Catalysed by triosephosphate isomerase (TIM): Tpi (122573498).
(5) D-Glyceraldehyde 3-phosphate + Glycerone phosphate <=> D-Fructose 1,6-bisphosphate. D-Fructose 1,6-bisphosphate <=> Glycerone phosphate + D-Glyceraldehyde 3-phosphate (R01068, EC 4.1.2.13). Catalysed by fructose-bisphosphate aldolase, class I: Ald1 (122568311), 122568313.
(6) D-Fructose 1,6-bisphosphate <=> D-Fructose 6-phosphate. D-Fructose 1,6-bisphosphate + H2O <=> D-Fructose 6-phosphate + Orthophosphate (R00762, EC 3.1.3.11). Catalysed by fructose-1,6-bisphosphatase I: fbp (122577136).
(7) D-Fructose 6-phosphate + D-Glyceraldehyde 3-phosphate <=> D-Erythrose 4-phosphate + D-Xylulose 5-phosphate. Reaction R01067 (122576914), as in step 8 of module M00004.
(8) D-Erythrose 4-phosphate + Glycerone phosphate <=> Sedoheptulose 1,7-bisphosphate. Sedoheptulose 1,7-bisphosphate <=> Glycerone phosphate + D-Erythrose 4-phosphate (R01829, EC 4.1.2.13). Catalysed by fructose-bisphosphate aldolase, class I: Ald1, 122568313.
(9) From the product of step 7: D-Erythrose 4-phosphate + D-Fructose 6-phosphate <=> Sedoheptulose 7-phosphate + D-Glyceraldehyde 3-phosphate. Reaction R08575 (Taldo), as in step 7 of module M00004.
(10) From the product of step 8: Sedoheptulose 1,7-bisphosphate <=> Sedoheptulose 7-phosphate. Reaction R01845. No gene is listed for this step.
(11) Sedoheptulose 7-phosphate + D-Glyceraldehyde 3-phosphate <=> D-Ribose 5-phosphate + D-Xylulose 5-phosphate. Reaction R01641 (122576914), as in step 6 of module M00004.
(12) D-Ribose 5-phosphate <=> D-Ribulose 5-phosphate. Reaction R01056 (Rpi), as in step 5 of module M00004.
(13) From the product of step 11: D-Xylulose 5-phosphate <=> D-Ribulose 5-phosphate. Reaction R01529 (Rpe), as in step 4 of module M00004.
(14) D-Ribulose 5-phosphate <=> D-Ribulose 1,5-bisphosphate. Reaction R01523. No gene is listed for this step.

[Further reactions]
* Acetyl-CoA <=> Malonyl-CoA. ATP + Acetyl-CoA + HCO3- <=> ADP + Orthophosphate + Malonyl-CoA (R00742, EC 6.4.1.2). Catalysed by acetyl-CoA carboxylase / biotin carboxylase 1: ACC (122573463).
* 3-Hydroxypropionyl-CoA <=> Propenoyl-CoA. 3-Hydroxypropionyl-CoA <=> Propenoyl-CoA + H2O (R03045, EC 4.2.1.17). Catalysed by enoyl-CoA hydratase: Echs1 (122576708); enoyl-CoA hydratase / long-chain 3-hydroxyacyl-CoA dehydrogenase: Mtpalpha (122572468).
* Succinate <=> Fumarate. Quinone + Succinate <=> Hydroquinone + Fumarate (R02164, EC 1.3.5.1). Catalysed by succinate dehydrogenase (ubiquinone) flavoprotein subunit: SdhA (122565827), 122565828; succinate dehydrogenase (ubiquinone) iron-sulfur subunit: 122565982, SdhB (122566290); succinate dehydrogenase (ubiquinone) cytochrome b560 subunit: 122574627; succinate dehydrogenase (ubiquinone) membrane anchor subunit: SdhD (122573819).
* Fumarate <=> (S)-Malate. (S)-Malate <=> Fumarate + H2O (R01082, EC 4.2.1.2). Catalysed by fumarate hydratase, class II: 122571433.
* Crotonoyl-CoA <=> (S)-3-Hydroxybutanoyl-CoA. (S)-3-Hydroxybutanoyl-CoA <=> Crotonoyl-CoA + H2O (R03026, EC 4.2.1.17). Catalysed by enoyl-CoA hydratase: Echs1; enoyl-CoA hydratase / long-chain 3-hydroxyacyl-CoA dehydrogenase: Mtpalpha.
* Acetoacetyl-CoA <=> Acetyl-CoA. 2 Acetyl-CoA <=> CoA + Acetoacetyl-CoA (R00238, EC 2.3.1.9). Catalysed by acetyl-CoA C-acetyltransferase: Acat1 (122570325), Acat2 (122574439).
* Pyruvate <=> Oxaloacetate. ATP + Pyruvate + HCO3- <=> ADP + Orthophosphate + Oxaloacetate (R00344, EC 6.4.1.1). Catalysed by pyruvate carboxylase: PCB (122574434).
* Oxaloacetate <=> (S)-Malate. (S)-Malate + NAD+ <=> Oxaloacetate + NADH + H+ (R00342, EC 1.1.1.37). Catalysed by malate dehydrogenase: Mdh1 (122566761), 122570093; malate dehydrogenase: Mdh2 (122570327), 122571343, 122574057.
* 2-Oxoglutarate <=> Isocitrate. Isocitrate + NADP+ <=> 2-Oxoglutarate + CO2 + NADPH + H+ (R00267, EC 1.1.1.42). Catalysed by isocitrate dehydrogenase: Idh (122572670).
* Isocitrate <=> cis-Aconitate. Isocitrate <=> cis-Aconitate + H2O (R01900, EC 4.2.1.3). Catalysed by aconitate hydratase: 122574669, 122576087.
* cis-Aconitate <=> Citrate. Citrate <=> cis-Aconitate + H2O (R01325, EC 4.2.1.3). Catalysed by aconitate hydratase: 122574669, 122576087.
* Citrate <=> Acetyl-CoA. ATP + Citrate + CoA <=> ADP + Orthophosphate + Acetyl-CoA + Oxaloacetate (R00352, EC 2.3.3.8). Catalysed by ATP citrate (pro-S)-lyase: ATPCL (122574930).
* Oxaloacetate + Acetyl-CoA <=> Citrate. Citrate + CoA <=> Acetyl-CoA + H2O + Oxaloacetate (R00351, EC 2.3.3.1). Catalysed by citrate synthase: 122568046, kdn (122573638), 122573639.
* Isocitrate <=> Oxalosuccinate. Isocitrate + NADP+ <=> Oxalosuccinate + NADPH + H+ (R01899, EC 1.1.1.42). Catalysed by isocitrate dehydrogenase: Idh.
* Oxalosuccinate <=> 2-Oxoglutarate. Oxalosuccinate <=> 2-Oxoglutarate + CO2 (R00268, EC 1.1.1.42). Catalysed by isocitrate dehydrogenase: Idh.
* 2-Oxoglutarate <=> L-Glutamate. L-Glutamate + NADP+ + H2O <=> 2-Oxoglutarate + Ammonia + NADPH + H+ (R00248, EC 1.4.1.3). Catalysed by glutamate dehydrogenase (NAD(P)+): Gdh (122574888).
* Glutaryl-CoA <=> Crotonoyl-CoA. Glutaryl-CoA + Electron-transferring flavoprotein <=> Crotonoyl-CoA + Reduced electron-transferring flavoprotein + CO2 (R02488, EC 1.3.8.6). Catalysed by glutaryl-CoA dehydrogenase: 122572450.
* L-2-Aminoadipate <=> 2-Oxoadipate. L-2-Aminoadipate + 2-Oxoglutarate <=> 2-Oxoadipate + L-Glutamate (R01939, EC 2.6.1.39). Catalysed by kynurenine/2-aminoadipate aminotransferase: 122565849, 122567376.
* Glycine <=> L-Serine. 5,10-Methylenetetrahydrofolate + Glycine + H2O <=> Tetrahydrofolate + L-Serine (R00945, EC 2.1.2.1). Catalysed by glycine hydroxymethyltransferase: Shmt (122572340).
* L-Serine <=> Hydroxypyruvate. L-Serine + Glyoxylate <=> Hydroxypyruvate + Glycine (R00588, EC 2.6.1.45). Catalysed by alanine-glyoxylate transaminase / serine-glyoxylate transaminase / serine-pyruvate transaminase: Agxt (122569429).
* Hydroxypyruvate <=> D-Glycerate. D-Glycerate + NAD+ <=> Hydroxypyruvate + NADH + H+ (R01388, EC 1.1.1.81). Catalysed by glyoxylate/hydroxypyruvate reductase: 122573201, 122573910.
* D-Glycerate <=> 2-Phospho-D-glycerate. D-Glycerate + ATP <=> 2-Phospho-D-glycerate + ADP (R08572, EC 2.7.1.165). Catalysed by glycerate 2-kinase: 122568905, 122570501.
* 2-Phospho-D-glycerate <=> Phosphoenolpyruvate. 2-Phospho-D-glycerate <=> Phosphoenolpyruvate + H2O (R00658, EC 4.2.1.11). Catalysed by enolase 1/2/3: 122569349, Eno (122574165).
* 5-Carboxy-2-pentenoyl-CoA <=> (3S)-3-Hydroxyadipyl-CoA. 5-Carboxy-2-pentenoyl-CoA + H2O <=> (3S)-3-Hydroxyadipyl-CoA (R06942, EC 4.2.1.17). Catalysed by enoyl-CoA hydratase: Echs1; enoyl-CoA hydratase / long-chain 3-hydroxyacyl-CoA dehydrogenase: Mtpalpha.
* Oxaloacetate <=> L-Aspartate. L-Aspartate + 2-Oxoglutarate <=> Oxaloacetate + L-Glutamate (R00355, EC 2.6.1.1). Catalysed by aspartate aminotransferase, cytoplasmic: Got1 (122575978); aspartate aminotransferase, mitochondrial: Got2 (122577942).
* Pyruvate <=> L-Alanine. L-Alanine + 2-Oxoglutarate <=> Pyruvate + L-Glutamate (R00258, EC 2.6.1.2). Catalysed by alanine transaminase: 122576622.
* Acetate <=> Acetyl-CoA. ATP + Acetate + CoA <=> AMP + Diphosphate + Acetyl-CoA (R00235, EC 6.2.1.1). Catalysed by acetyl-CoA synthetase: AcCoAS (122569345).
* Formate + Tetrahydrofolate <=> 10-Formyltetrahydrofolate. Tetrahydrofolate + Formate + ATP <=> ADP + Orthophosphate + 10-Formyltetrahydrofolate (R00943, EC 6.3.4.3). Catalysed by methylenetetrahydrofolate dehydrogenase (NADP+) / methenyltetrahydrofolate cyclohydrolase / formyltetrahydrofolate synthetase: pug (122567628).
* 10-Formyltetrahydrofolate <=> 5,10-Methenyltetrahydrofolate. 5,10-Methenyltetrahydrofolate + H2O <=> 10-Formyltetrahydrofolate + H+ (R01655, EC 3.5.4.9). Catalysed by methylenetetrahydrofolate dehydrogenase (NADP+) / methenyltetrahydrofolate cyclohydrolase / formyltetrahydrofolate synthetase: pug.
* 5,10-Methenyltetrahydrofolate <=> 5,10-Methylenetetrahydrofolate. 5,10-Methylenetetrahydrofolate + NADP+ <=> 5,10-Methenyltetrahydrofolate + NADPH (R01220, EC 1.5.1.5). Catalysed by methylenetetrahydrofolate dehydrogenase (NADP+) / methenyltetrahydrofolate cyclohydrolase / formyltetrahydrofolate synthetase: pug.
* (2R)-3-Sulfolactate <=> 3-Sulfopyruvate. (2R)-3-Sulfolactate + NAD+ <=> 3-Sulfopyruvate + NADH + H+ (R07136, EC 1.1.1.37). Catalysed by malate dehydrogenase: Mdh1, 122570093; malate dehydrogenase: Mdh2, 122571343, 122574057.
* 3-Oxopropanoate <=> Acetyl-CoA. 3-Oxopropanoate + CoA + NAD+ <=> Acetyl-CoA + CO2 + NADH + H+ (R00705, EC 1.2.1.18, 1.2.1.27). Catalysed by malonate-semialdehyde dehydrogenase (acetylating) / methylmalonate-semialdehyde dehydrogenase: 122574444.
* 3-Oxopropanoate <=> Acetyl-CoA. 3-Oxopropanoate + CoA + NADP+ <=> Acetyl-CoA + CO2 + NADPH + H+ (R00706, EC 1.2.1.18). Catalysed by malonate-semialdehyde dehydrogenase (acetylating) / methylmalonate-semialdehyde dehydrogenase: 122574444.
* Glycerone <=> Glycerone phosphate. ATP + Glycerone <=> ADP + Glycerone phosphate (R01011, EC 2.7.1.29). Catalysed by triose/dihydroxyacetone kinase / FAD-AMP lyase (cyclizing): 122566187.
* D-Fructose 6-phosphate <=> D-Fructose 1,6-bisphosphate. ATP + D-Fructose 6-phosphate <=> ADP + D-Fructose 1,6-bisphosphate (R00756, EC 2.7.1.11). Catalysed by 6-phosphofructokinase 1: Pfk (122571878).
* (S)-Malate <=> Pyruvate + CO2. (S)-Malate + NADP+ <=> Pyruvate + CO2 + NADPH + H+ (R00216, EC 1.1.1.40). Catalysed by malate dehydrogenase (oxaloacetate-decarboxylating)(NADP+): 122575460, Men (122575857).
* Sulfate <=> Adenylyl sulfate. ATP + Sulfate <=> Diphosphate + Adenylyl sulfate (R00529, EC 2.7.7.4). Catalysed by 3'-phosphoadenosine 5'-phosphosulfate synthase: Papss (122571754), 122576278.
* Adenylyl sulfate <=> 3'-Phosphoadenylyl sulfate. ATP + Adenylyl sulfate <=> ADP + 3'-Phosphoadenylyl sulfate (R00509, EC 2.7.1.25). Catalysed by 3'-phosphoadenosine 5'-phosphosulfate synthase: Papss, 122576278.
* Acetaldehyde <=> Acetate. Acetaldehyde + NAD+ + H2O <=> Acetate + NADH + H+ (R00710, EC 1.2.1.3). Catalysed by aldehyde dehydrogenase (NAD+): Aldh (122570023), 122577193; aldehyde dehydrogenase family 7 member A1: Aldh7A1 (122570890).
* Acetaldehyde <=> Acetate. Acetaldehyde + NADP+ + H2O <=> Acetate + NADPH + H+ (R00711, EC 1.2.1.5). Catalysed by aldehyde dehydrogenase (NAD(P)+): Aldh-III (122570717).
* Glycolate <=> Glyoxylate. Glycolate + NADP+ <=> Glyoxylate + NADPH + H+ (R00465, EC 1.1.1.79). Catalysed by glyoxylate/hydroxypyruvate reductase: 122573201, 122573910.
* Glycolate <=> Glyoxylate. Glycolate + Oxygen <=> Glyoxylate + Hydrogen peroxide (R00475, EC 1.1.3.15). Catalysed by (S)-2-hydroxy-acid oxidase: Hao (122567604).
* 3-Hydroxypropanoate <=> 3-Oxopropanoate. 3-Hydroxypropanoate + NAD+ <=> 3-Oxopropanoate + NADH + H+ (R01608, EC 1.1.1.59). Catalysed by 3-hydroxyisobutyrate/3-hydroxypropionate dehydrogenase: 122571039.
* Succinate <=> Succinyl-CoA. ITP + Succinate + CoA <=> IDP + Orthophosphate + Succinyl-CoA (R00727, EC 6.2.1.4). Catalysed by succinyl-CoA synthetase alpha subunit: Scsalpha1 (122566796); succinyl-CoA synthetase beta subunit: ScsbetaG (122575248), 122575329, 122575330.
* Fumarate + Acetoacetate <=> 4-Fumarylacetoacetate. Acetoacetate + Fumarate <=> 4-Fumarylacetoacetate + H2O (R01364, EC 3.7.1.2). Catalysed by fumarylacetoacetase: Faa (122574038).
* Pyruvate <=> Phosphoenolpyruvate. ATP + Pyruvate <=> ADP + Phosphoenolpyruvate (R00200, EC 2.7.1.40). Catalysed by pyruvate kinase: 122566739, 122566741.
* Pyruvate <=> Acetyl-CoA. Pyruvate + CoA + NAD+ <=> Acetyl-CoA + CO2 + NADH + H+ (R00209, EC 1.2.1.104). Catalysed by pyruvate dehydrogenase E1 component subunit alpha: 122569471, 122573557; pyruvate dehydrogenase E1 component subunit beta: Pdhb (122575422); dihydrolipoyl dehydrogenase: 122573854; pyruvate dehydrogenase E2 component (dihydrolipoyllysine-residue acetyltransferase): 122568139, muc (122572446).
* Succinate semialdehyde <=> Succinate. Succinate semialdehyde + NAD+ + H2O <=> Succinate + NADH + H+ (R00713, EC 1.2.1.24). Catalysed by succinate-semialdehyde dehydrogenase: Ssadh (122572109).
* Oxaloacetate <=> Phosphoenolpyruvate. GTP + Oxaloacetate <=> GDP + Phosphoenolpyruvate + CO2 (R00431, EC 4.1.1.32). Catalysed by phosphoenolpyruvate carboxykinase (GTP): 122566067.
* Oxaloacetate <=> Phosphoenolpyruvate. ITP + Oxaloacetate <=> IDP + Phosphoenolpyruvate + CO2 (R00726, EC 4.1.1.32). Catalysed by phosphoenolpyruvate carboxykinase (GTP): 122566067.
* L-Glutamate <=> L-Glutamine. 2 L-Glutamate + NAD+ <=> L-Glutamine + 2-Oxoglutarate + NADH + H+ (R00093, EC 1.4.1.14). Catalysed by glutamate synthase (NADH): 122565625.
* L-Glutamate <=> 2-Oxoglutarate. L-Glutamate + NAD+ + H2O <=> 2-Oxoglutarate + Ammonia + NADH + H+ (R00243, EC 1.4.1.3). Catalysed by glutamate dehydrogenase (NAD(P)+): Gdh.
* 2-Oxoglutarate <=> Succinyl-CoA. 2-Oxoglutarate + CoA + NAD+ <=> Succinyl-CoA + CO2 + NADH + H+ (R08549, EC 1.2.1.105). Catalysed by 2-oxoglutarate dehydrogenase E1 component: 122571124, Nc73EF (122572008); dihydrolipoyl dehydrogenase: 122573854; 2-oxoglutarate dehydrogenase E2 component (dihydrolipoamide succinyltransferase): 122567576.
* L-Glutamate <=> 4-Aminobutanoate. L-Glutamate <=> 4-Aminobutanoate + CO2 (R00261, EC 4.1.1.15). Catalysed by glutamate decarboxylase: Gad1 (122574035).
* 4-Aminobutanoate <=> Succinate semialdehyde. 4-Aminobutanoate + 2-Oxoglutarate <=> Succinate semialdehyde + L-Glutamate (R01648, EC 2.6.1.19). Catalysed by 4-aminobutyrate aminotransferase / (S)-3-amino-2-methylpropionate transaminase: 122566088, Gabat (122570703).
* L-Glutamate <=> L-Glutamyl-tRNA(Glu). tRNA(Glu) + L-Glutamate + ATP <=> L-Glutamyl-tRNA(Glu) + Diphosphate + AMP (R05578, EC 6.1.1.17). Catalysed by glutamyl-tRNA synthetase: GluRS-m (122571757); bifunctional glutamyl/prolyl-tRNA synthetase: GluProRS (122577246).
* Porphobilinogen <=> Hydroxymethylbilane. 4 Porphobilinogen + H2O <=> Hydroxymethylbilane + 4 Ammonia (R00084, EC 2.5.1.61). Catalysed by hydroxymethylbilane synthase: l(3)02640 (122572553).
* Hydroxymethylbilane <=> Uroporphyrinogen III. Hydroxymethylbilane <=> Uroporphyrinogen III + H2O (R03165, EC 4.2.1.75). Catalysed by uroporphyrinogen-III synthase: Uros1 (122568023).
* Isocitrate <=> 2-Oxoglutarate. Isocitrate + NAD+ <=> 2-Oxoglutarate + CO2 + NADH + H+ (R00709, EC 1.1.1.41). Catalysed by isocitrate dehydrogenase (NAD+): Idh3b (122568535), Idh3a (122568781), Idh3g (122573827).
* 3-Phospho-D-glycerate <=> 3-Phosphonooxypyruvate. 3-Phospho-D-glycerate + NAD+ <=> 3-Phosphonooxypyruvate + NADH + H+ (R01513, EC 1.1.1.95). Catalysed by D-3-phosphoglycerate dehydrogenase / 2-oxoglutarate reductase: 122576692.
* D-Ribose 5-phosphate <=> 5-Phospho-alpha-D-ribose 1-diphosphate. ATP + D-Ribose 5-phosphate <=> AMP + 5-Phospho-alpha-D-ribose 1-diphosphate (R01049, EC 2.7.6.1). Catalysed by ribose-phosphate pyrophosphokinase: Prps (122569336).
* L-2-Aminoadipate 6-semialdehyde <=> L-2-Aminoadipate. L-2-Aminoadipate 6-semialdehyde + NAD+ + H2O <=> L-2-Aminoadipate + NADH + H+ (R03102, EC 1.2.1.31). Catalysed by aldehyde dehydrogenase family 7 member A1: Aldh7A1.
* L-2-Aminoadipate 6-semialdehyde <=> L-2-Aminoadipate. L-2-Aminoadipate 6-semialdehyde + NADP+ + H2O <=> L-2-Aminoadipate + NADPH + H+ (R03103, EC 1.2.1.31). Catalysed by aldehyde dehydrogenase family 7 member A1: Aldh7A1.
* L-Serine <=> 5,10-Methylenetetrahydromethanopterin. L-Serine + 5,6,7,8-Tetrahydromethanopterin <=> 5,10-Methylenetetrahydromethanopterin + Glycine + H2O (R09099, EC 2.1.2.1). Catalysed by glycine hydroxymethyltransferase: Shmt.
* 2-Phospho-D-glycerate <=> 3-Phospho-D-glycerate (R01518, EC 5.4.2.11). Catalysed by 2,3-bisphosphoglycerate-dependent phosphoglycerate mutase: Pglym78 (122576099).
* alpha-D-Glucose 6-phosphate <=> beta-D-Fructose 6-phosphate (R02740, EC 5.3.1.9). Catalysed by glucose-6-phosphate isomerase: Pgi.
* Homogentisate <=> 4-Maleylacetoacetate. Homogentisate + Oxygen <=> 4-Maleylacetoacetate (R02519, EC 1.13.11.5). Catalysed by homogentisate 1,2-dioxygenase: hgo (122566209).
* 4-Maleylacetoacetate <=> 4-Fumarylacetoacetate (R03181, EC 5.2.1.2). Catalysed by maleylacetoacetate isomerase: 122567751.
* S-(Hydroxymethyl)glutathione <=> S-Formylglutathione. S-(Hydroxymethyl)glutathione + NAD+ <=> S-Formylglutathione + NADH + H+ (R06983, EC 1.1.1.284). Catalysed by S-(hydroxymethyl)glutathione dehydrogenase / alcohol dehydrogenase: Fdh (122567231).
* S-Formylglutathione <=> Formate. S-Formylglutathione + H2O <=> Formate + Glutathione (R00527, EC 3.1.2.12). Catalysed by S-formylglutathione hydrolase: 122570742.
* Xanthine <=> Urate. Xanthine + NAD+ + H2O <=> Urate + NADH + H+ (R02103, EC 1.17.1.4). Catalysed by xanthine dehydrogenase/oxidase: ry (122571097), 122576656.
* Ammonia <=> L-Glutamine. ATP + L-Glutamate + Ammonia <=> ADP + Orthophosphate + L-Glutamine (R00253, EC 6.3.1.2). Catalysed by glutamine synthetase: Gs2 (122570738).
* 3'-Phosphoadenylyl sulfate <=> Adenylyl sulfate. 3'-Phosphoadenylyl sulfate + H2O <=> Adenylyl sulfate + Orthophosphate (R00508, EC 3.1.3.7). Catalysed by 3'(2'), 5'-bisphosphate nucleotidase: 122567938; Golgi-resident PAP phosphatase: 122569431.
* Sulfite <=> Sulfate. Sulfite + Oxygen + H2O <=> Sulfate + Hydrogen peroxide (R00533, EC 1.8.3.1). Catalysed by sulfite oxidase: shop (122575628).
* Hydrogen sulfide <=> S-Sulfanylglutathione. Hydrogen sulfide + Glutathione + Quinone <=> S-Sulfanylglutathione + Hydroquinone (R11929, EC 1.8.5.8). Catalysed by eukaryotic sulfide quinone oxidoreductase: Sqor (122575197).
* S-Sulfanylglutathione <=> Sulfite. S-Sulfanylglutathione + Oxygen + H2O <=> Glutathione + Sulfite (R08678, EC 1.13.11.18). Catalysed by sulfur dioxygenase: 122571733.
* Methanethiol <=> Hydrogen sulfide. Methanethiol + Oxygen + H2O <=> Hydrogen sulfide + Formaldehyde + Hydrogen peroxide (R01851, EC 1.8.3.4). Catalysed by methanethiol oxidase: 122575187.
* D-Glucose 1-phosphate <=> UDP-glucose. UTP + D-Glucose 1-phosphate <=> Diphosphate + UDP-glucose (R00289, EC 2.7.7.9). Catalysed by UTP--glucose-1-phosphate uridylyltransferase: UGP (122576762).
* UDP-glucose <=> UDP-glucuronate. UDP-glucose + H2O + 2 NAD+ <=> UDP-glucuronate + 2 NADH + 2 H+ (R00286, EC 1.1.1.22). Catalysed by UDPglucose 6-dehydrogenase: sgl (122568530).
* O-Phospho-L-serine <=> L-Serine. O-Phospho-L-serine + H2O <=> L-Serine + Orthophosphate (R00582, EC 3.1.3.3). Catalysed by phosphoserine phosphatase: aay (122569703).
* Ethanol <=> Acetaldehyde. Ethanol + NADP+ <=> Acetaldehyde + NADPH + H+ (R00746, EC 1.1.1.2). Catalysed by alcohol dehydrogenase (NADP+): 122567579, 122575214.
* Ethanol <=> Acetaldehyde. Ethanol + NAD+ <=> Acetaldehyde + NADH + H+ (R00754, EC 1.1.1.1). Catalysed by S-(hydroxymethyl)glutathione dehydrogenase / alcohol dehydrogenase: Fdh.
* D-Fructose <=> D-Fructose 1-phosphate. ATP + D-Fructose <=> ADP + D-Fructose 1-phosphate (R00866, EC 2.7.1.3). Catalysed by ketohexokinase: 122572406.
* D-Fructose 1-phosphate <=> Glycerone phosphate. D-Fructose 1-phosphate <=> Glycerone phosphate + D-Glyceraldehyde (R02568, EC 4.1.2.13). Catalysed by fructose-bisphosphate aldolase, class I: Ald1, 122568313.
* alpha-D-Glucose <=> beta-D-Glucose (R01602, EC 5.1.3.3). Catalysed by aldose 1-epimerase: 122572294, 122572365, 122573386.
* D-Glucono-1,5-lactone <=> D-Gluconic acid. D-Glucono-1,5-lactone + H2O <=> D-Gluconic acid (R01519, EC 3.1.1.17). Catalysed by gluconolactonase: 122576425, 122576427.
* beta-D-Glucose <=> beta-D-Glucose 6-phosphate. ATP + beta-D-Glucose <=> ADP + beta-D-Glucose 6-phosphate (R01600, EC 2.7.1.1). Catalysed by hexokinase: 122566758, Hex-A (122575617).
* beta-D-Glucose <=> beta-D-Glucose 6-phosphate. beta-D-Glucose + ADP <=> beta-D-Glucose 6-phosphate + AMP (R09086, EC 2.7.1.147). Catalysed by ADP-dependent glucokinase: 122573220.
* alpha-D-Glucose <=> alpha-D-Glucose 6-phosphate. ATP + alpha-D-Glucose <=> ADP + alpha-D-Glucose 6-phosphate (R01786, EC 2.7.1.1). Catalysed by hexokinase: 122566758, Hex-A.
* alpha-D-Glucose <=> alpha-D-Glucose 6-phosphate. alpha-D-Glucose + ADP <=> alpha-D-Glucose 6-phosphate + AMP (R09085, EC 2.7.1.147). Catalysed by ADP-dependent glucokinase: 122573220.
* D-Glucose 1-phosphate <=> alpha-D-Glucose 6-phosphate (R00959, EC 5.4.2.2). Catalysed by phosphoglucomutase: Pgm1 (122575976); phosphoglucomutase / phosphopentomutase: Pgm2a (122565694).
* Butanoyl-CoA <=> Crotonoyl-CoA. Butanoyl-CoA + FAD <=> FADH2 + Crotonoyl-CoA (R01175, EC 1.3.8.1). Catalysed by butyryl-CoA dehydrogenase: Arc42 (122577634).
* myo-Inositol <=> 2,4,6/3,5-Pentahydroxycyclohexanone. myo-Inositol + NAD+ <=> 2,4,6/3,5-Pentahydroxycyclohexanone + NADH + H+ (R01183, EC 1.1.1.18). Catalysed by myo-inositol 2-dehydrogenase / D-chiro-inositol 1-dehydrogenase: 122576707.
* Benzoyl phosphate <=> Benzoate. Benzoyl phosphate + H2O <=> Benzoate + Orthophosphate (R01421, EC 3.6.1.7). Catalysed by acylphosphatase: 122571714, 122572145.
* Pyridoxamine <=> Pyridoxal. Pyridoxamine + H2O + Oxygen <=> Pyridoxal + Ammonia + Hydrogen peroxide (R01710, EC 1.4.3.5). Catalysed by pyridoxamine 5'-phosphate oxidase: 122569000, 122574076.
* Pyridoxine <=> Pyridoxal. Pyridoxine + Oxygen <=> Pyridoxal + Hydrogen peroxide (R01711, EC 1.4.3.5). Catalysed by pyridoxamine 5'-phosphate oxidase: 122569000, 122574076.
* L-Threonine <=> Glycine. L-Threonine <=> Glycine + Acetaldehyde (R00751, EC 4.1.2.48). Catalysed by threonine aldolase: 122577474.
* (S)-Lactate <=> Pyruvate. (S)-Lactate + NAD+ <=> Pyruvate + NADH + H+ (R00703, EC 1.1.1.27). Catalysed by L-lactate dehydrogenase: 122569035, 122569036, 122569038, 122569039.
* epsilon-Caprolactone <=> 6-Hydroxyhexanoic acid. epsilon-Caprolactone + H2O <=> 6-Hydroxyhexanoic acid (R03751, EC 3.1.1.17). Catalysed by gluconolactonase: 122576425, 122576427.
* 6-Hydroxyhexanoic acid <=> Adipate semialdehyde. 6-Hydroxyhexanoic acid + NADP+ <=> Adipate semialdehyde + NADPH + H+ (R05231, EC 1.1.1.2). Catalysed by alcohol dehydrogenase (NADP+): 122567579, 122575214.
* 3-Hydroxy-3-(4-methylpent-3-en-1-yl)glutaryl-CoA <=> 7-Methyl-3-oxo-6-octenoyl-CoA. 3-Hydroxy-3-(4-methylpent-3-en-1-yl)glutaryl-CoA <=> 7-Methyl-3-oxo-6-octenoyl-CoA + Acetate (R08090, EC 4.1.3.4). Catalysed by hydroxymethylglutaryl-CoA lyase: Hmgcl (122575632).
* O-Phospho-L-serine <=> 3-Phosphonooxypyruvate. O-Phospho-L-serine + 2-Oxoglutarate <=> 3-Phosphonooxypyruvate + L-Glutamate (R04173, EC 2.6.1.52). Catalysed by phosphoserine aminotransferase: 122567137.
* Chloroacetaldehyde <=> Chloroacetic acid. Chloroacetaldehyde + NAD+ + H2O <=> Chloroacetic acid + NADH + H+ (R05286, EC 1.2.1.3). Catalysed by aldehyde dehydrogenase (NAD+): Aldh, 122577193.
* trans-3-Chloro-2-propene-1-ol <=> trans-3-Chloroallyl aldehyde. trans-3-Chloro-2-propene-1-ol + NAD+ <=> trans-3-Chloroallyl aldehyde + NADH + H+ (R05233, EC 1.1.1.1). Catalysed by S-(hydroxymethyl)glutathione dehydrogenase / alcohol dehydrogenase: Fdh.
* trans-3-Chloroallyl aldehyde <=> trans-3-Chloroacrylic acid. trans-3-Chloroallyl aldehyde + H2O <=> trans-3-Chloroacrylic acid + 2 H+ (R05237, EC 1.2.1.3). Catalysed by aldehyde dehydrogenase (NAD+): Aldh, 122577193.
* cis-3-Chloro-2-propene-1-ol <=> cis-3-Chloroallyl aldehyde. cis-3-Chloro-2-propene-1-ol + NAD+ <=> cis-3-Chloroallyl aldehyde + NADH + H+ (R05234, EC 1.1.1.1). Catalysed by S-(hydroxymethyl)glutathione dehydrogenase / alcohol dehydrogenase: Fdh.
* cis-3-Chloroallyl aldehyde <=> cis-3-Chloroacrylic acid. cis-3-Chloroallyl aldehyde + H2O <=> cis-3-Chloroacrylic acid + 2 H+ (R05238, EC 1.2.1.3). Catalysed by aldehyde dehydrogenase (NAD+): Aldh, 122577193.
* Phenylacetaldehyde <=> Phenylacetic acid. Phenylacetaldehyde + NAD+ + H2O <=> Phenylacetic acid + NADH + H+ (R02536, EC 1.2.1.5). Catalysed by aldehyde dehydrogenase (NAD(P)+): Aldh-III.
* Phenylacetaldehyde <=> Phenylacetic acid. Phenylacetaldehyde + NADP+ + H2O <=> Phenylacetic acid + NADPH + H+ (R02537, EC 1.2.1.5). Catalysed by aldehyde dehydrogenase (NAD(P)+): Aldh-III.
* 1-Hydroxymethylnaphthalene <=> 1-Naphthaldehyde. 1-Hydroxymethylnaphthalene + NAD+ <=> 1-Naphthaldehyde + NADH + H+ (R06917, EC 1.1.1.1). Catalysed by S-(hydroxymethyl)glutathione dehydrogenase / alcohol dehydrogenase: Fdh.
* (2-Naphthyl)methanol <=> 2-Naphthaldehyde. (2-Naphthyl)methanol + NAD+ <=> 2-Naphthaldehyde + NADH + H+ (R06927, EC 1.1.1.1). Catalysed by S-(hydroxymethyl)glutathione dehydrogenase / alcohol dehydrogenase: Fdh.
* L-Fuconate <=> 2-Dehydro-3-deoxy-L-fuconate. L-Fuconate <=> 2-Dehydro-3-deoxy-L-fuconate + H2O (R03688, EC 4.2.1.68). Catalysed by L-fuconate dehydratase: 122570555.
* 1D-chiro-Inositol <=> 1-Keto-D-chiro-inositol. 1D-chiro-Inositol + NAD+ <=> 1-Keto-D-chiro-inositol + NADH + H+ (R09951, EC 1.1.1.369). Catalysed by myo-inositol 2-dehydrogenase / D-chiro-inositol 1-dehydrogenase: 122576707.

[Other genes on the map]
* Amacr (122566009): alpha-methylacyl-CoA racemase [K01796; EC 5.1.99.4]

[Modules complete in this genome]
* Pentose phosphate pathway (Pentose phosphate cycle) (M00004)
* Pentose phosphate pathway, oxidative phase, glucose-6P => ribulose-5P (M00006)
* Pentose phosphate pathway, non-oxidative phase, fructose-6P => ribose-5P (M00007)
